AGORA2 Salmonella enterica subsp enterica serovar Enteritidis str 648903 1 6: Squalene and cholesterol synthesis
Organism: Salmonella enterica subsp enterica serovar Enteritidis str 648903 1 6
4 reactions and 7 genes.

reaction | equation | compartment | EC | gene rule | PMID
DPMVDc: Diphosphomevalonate Decarboxylase, Cytosol | (R)-5-Diphosphomevalonate + ATP → ADP + CO2 + Isopentenyl diphosphate + phosphate | cytosol | - | WP_000137619.1 | -
IPDDI: Isopentenyl-Diphosphate D-Isomerase | Isopentenyl diphosphate ⇌ Dimethylallyl diphosphate | cytosol | 5.3.3.2 | WP_000133994.1 or SEEE0316_RS35640 | -
FDPDPL: (2E,6E)-farnesyl-diphosphate diphosphate-lyase(alpha-farnesene-forming) | Farnesyl diphosphate ⇌ alpha-Farnesene + Diphosphate | cytosol | - | SEEE0316_RS42775 or WP_000918457.1 | -
MEVK1c: Mevalonate Kinase (ATP) Cytosol | ATP + (R)-mevalonate → (R)-5-phosphonatomevalonate(3-) + ADP + H+ | cytosol | - | SEEE0316_RS28100 or WP_001219273.1 | -

Genes: WP_000137619.1, SEEE0316_RS42775, WP_000918457.1, WP_000133994.1, SEEE0316_RS35640, SEEE0316_RS28100, WP_001219273.1